RA8 (SystemsBioinformatics/pub-data): L-ascorbate biosynthesis VI (engineered pathway)
Organism: Pseudomonas putida KT2440
3 reactions and 9 genes.

1. glucose dehydrogenase;D-glucose dehydrogenase (RXN0-6373), EC 1.1.5.2
   D-Glucose + UQ -> D-glucono-1,5-lactone + UQH2  (system)
   Genes: PP_1444

2. 2,5-diketo-D-gluconate reductase;2,5-didehydrogluconate reductase (2-keto-L-gulonate forming) (RXN0-7020), EC 1.1.1.346
   2,5-didehydro-D-gluconate + NADPH + H+ -> 2-keto-L-gulonate + NADP+  (system)
   Genes: PP_2368 or PP_3671
   Evidence: PMID 3597405, 10427017, 9618487

3. gluconate 2-dehydrogenase;D-gluconate dehydrogenase (GLUCONATE-2-DEHYDROGENASE-RXN), EC 1.1.99.3
   an oxidized electron carrier + D-gluconate -> 2-keto-D-gluconate + A(H2)  (system)
   Genes: PP_2479 or PP_3382 or PP_3383 or PP_3384 or PP_3623 or PP_4232

Genes: PP_1444, PP_2368, PP_3671, PP_2479, PP_3382, PP_3383, PP_3384, PP_3623, PP_4232